Exchange/demand reaction in Streptococcus infantarius subsp. infantarius ATCC BAA-102
Subsystem of AGORA 1.03 Streptococcus infantarius subsp. infantarius ATCC BAA-102, a genome-scale metabolic model of Streptococcus infantarius subsp. infantarius ATCC BAA-102. It holds 135 reactions and 119 genes.

1. Demand for ATP, Cytosolic (DM_atp_c_)
   ATP + Water -> ADP + proton + hydrogenphosphate  (cytosol)

2. exchange reaction for Pyridoxamine (EX_pydam(e))
   Pyridoxamine <->  (extracellular space)
   Genes: 471872.6.peg.1076

3. exchange reaction for Pyridoxal (EX_pydx(e))
   Pyridoxal <->  (extracellular space)
   Genes: 471872.6.peg.1076

4. exchange reaction for Pyridoxine (EX_pydxn(e))
   Pyridoxine <->  (extracellular space)
   Genes: 471872.6.peg.1076

5. DNA replication (dreplication)
   -> DNA replication  (cytosol)
   Genes: (471872.6.peg.1043 and 471872.6.peg.1090 and 471872.6.peg.1138 and 471872.6.peg.1208 and 471872.6.peg.1220 and 471872.6.peg.1416 and 471872.6.peg.1492 and 471872.6.peg.1587 and 471872.6.peg.1665 and 471872.6.peg.1706 and 471872.6.peg.1707 and 471872.6.peg.1727 and 471872.6.peg.209 and 471872.6.peg.227 and 471872.6.peg.228 and 471872.6.peg.470 and 471872.6.peg.501 and 471872.6.peg.525 and 471872.6.peg.624 and 471872.6.peg.771 and 471872.6.peg.863 and 471872.6.peg.907 and 471872.6.peg.938 and 471872.6.peg.939 and 471872.6.peg.949) or (471872.6.peg.1043 and 471872.6.peg.1090 and 471872.6.peg.1138 and 471872.6.peg.1208 and 471872.6.peg.1220 and 471872.6.peg.1416 and 471872.6.peg.1492 and 471872.6.peg.1587 and 471872.6.peg.1665 and 471872.6.peg.1706 and 471872.6.peg.1707 and 471872.6.peg.1727 and 471872.6.peg.209 and 471872.6.peg.227 and 471872.6.peg.228 and 471872.6.peg.470 and 471872.6.peg.501 and 471872.6.peg.525 and 471872.6.peg.624 and 471872.6.peg.771 and 471872.6.peg.863 and 471872.6.peg.938 and 471872.6.peg.939)

6. Protein biosynthesis (pbiosynthesis)
   -> Protein biosynthesis  (cytosol)
   Genes: 471872.6.peg.1099 and 471872.6.peg.1173 and 471872.6.peg.1234 and 471872.6.peg.1236 and 471872.6.peg.136 and 471872.6.peg.1375 and 471872.6.peg.1377 and 471872.6.peg.1393 and 471872.6.peg.1394 and 471872.6.peg.1418 and 471872.6.peg.1495 and 471872.6.peg.1505 and 471872.6.peg.1532 and 471872.6.peg.1563 and 471872.6.peg.1605 and 471872.6.peg.1618 and 471872.6.peg.1636 and 471872.6.peg.1651 and 471872.6.peg.1768 and 471872.6.peg.1769 and 471872.6.peg.177 and 471872.6.peg.1770 and 471872.6.peg.178 and 471872.6.peg.210 and 471872.6.peg.239 and 471872.6.peg.258 and 471872.6.peg.318 and 471872.6.peg.319 and 471872.6.peg.345 and 471872.6.peg.346 and 471872.6.peg.347 and 471872.6.peg.348 and 471872.6.peg.349 and 471872.6.peg.350 and 471872.6.peg.351 and 471872.6.peg.352 and 471872.6.peg.353 and 471872.6.peg.354 and 471872.6.peg.355 and 471872.6.peg.356 and 471872.6.peg.357 and 471872.6.peg.358 and 471872.6.peg.359 and 471872.6.peg.360 and 471872.6.peg.361 and 471872.6.peg.362 and 471872.6.peg.363 and 471872.6.peg.364 and 471872.6.peg.365 and 471872.6.peg.369 and 471872.6.peg.370 and 471872.6.peg.371 and 471872.6.peg.373 and 471872.6.peg.379 and 471872.6.peg.386 and 471872.6.peg.387 and 471872.6.peg.413 and 471872.6.peg.444 and 471872.6.peg.448 and 471872.6.peg.449 and 471872.6.peg.450 and 471872.6.peg.451 and 471872.6.peg.468 and 471872.6.peg.47 and 471872.6.peg.471 and 471872.6.peg.492 and 471872.6.peg.550 and 471872.6.peg.600 and 471872.6.peg.618 and 471872.6.peg.625 and 471872.6.peg.694 and 471872.6.peg.699 and 471872.6.peg.736 and 471872.6.peg.749 and 471872.6.peg.804 and 471872.6.peg.844 and 471872.6.peg.845 and 471872.6.peg.860 and 471872.6.peg.906 and 471872.6.peg.908 and 471872.6.peg.96

7. RNA transcription (rtranscription)
   -> RNA transcription  (cytosol)
   Genes: 471872.6.peg.1415 and 471872.6.peg.157 and 471872.6.peg.1588 and 471872.6.peg.1590 and 471872.6.peg.1591 and 471872.6.peg.1700 and 471872.6.peg.262 and 471872.6.peg.275 and 471872.6.peg.372 and 471872.6.peg.733 and 471872.6.peg.734 and 471872.6.peg.753

Boundary reactions, cytosol, leaves the system: glycolaldehyde; Hydroquinone.

Boundary reactions, cytosol, both ways: 4,5-dihydroxy-2,3-pentanedione; Produced biomass.

Boundary reactions, extracellular space, both ways: 4-Aminobenzoate; 5-Methyltetrahydrofolate; chenodeoxycholate; Tyr-194 of apo-glycogenin protein (primer for glycogen synthesis); acetate; acetaldehyde; (R)-Acetoin; Adenine; L-alanine; L-alanyl-L-aspartate; L-alanyl-L-glutamine; L-alanyl-L-glutamate; L-alanylglycine; L-alanyl-L-histidine; L-alanyl-L-leucine; L-alanyl-L-threonine; L-arabinose; Arbutin; L-argininium(1+); Arsenobetaine; L-asparagine; L-aspartate(1-); Biotin; calcium(2+); Cadmium; cellobiose; L-cysteinylglycine; Cholate; Chloride; carbon dioxide; Co2+; crotonobetaine; Cu2+; L-cysteine; glycochenodeoxycholate; Diacetyl; Dephospho-CoA; ethanol; Fe2+; Fe3+; Folate; Formate; D-Fructose; D-Galactose; gamma-butyrobetaine; glycolaldehyde; glycocholate; D-glucose; L-glutamine; L-glutamate(1-); Glycine; Glycyl-L-asparagine; Glycyl-L-aspartate; glycine betaine; Gly-Cys; Glycyl-L-glutamine; Glycyl-L-glutamate; glycogen, structure 2 (glycogenin-1,6-{7[1,4-Glc], 4[1,4-Glc]}); glycogen, structure 4 (glycogenin-1,6-{2[1,4-Glc], [1,4-Glc]}); glycogen, structure 5 (glycogenin-2[1,4-Glc]); Glycylleucine; Glycyl-L-methionine; Glycylphenylalanine; Glycylproline; Glycyl-L-tyrosine; proton; Water; Hg2+; L-histidine; L-isoleucine; indole-3-acetate; potassium; (R)-lactate; (S)-lactate; Lactose; L-leucine; L-lysinium(1+); (S)-malate(2-); Maltose; Maltohexaose; maltotriose; D-Mannose; mannotriose (beta-1,4); Melibiose; D-Methionine; L-methionine; L-methionyl-L-alanine; L-methionine-R-sulfoxide; L-Methionine Sulfoxide; magnesium; Mn2+; Sodium; Nicotinate; Ammonium; O2; Ornithine; Lead; L-phenylalanine; hydrogenphosphate; (R)-Pantothenate; L-proline; Putrescine; Riboflavin; Salicin; L-serine; sulfate; Spermidine; starch, structure 1 (1,6-{7[1,4-Glc], 4[1,4-Glc]}); starch, structure 2 (1,6-{2[1,4-Glc], [1,4-Glc]}); Stachyose; Succinate; Sucrose; Taurine; taurocholate; taurochenodeoxycholate; 5,6,7,8-Tetrahydrofolate; L-threonine; L-tyrosine; uracil; Urea; Uridine; L-valine; Xanthine; Zinc.